1739529.0 (lanl/friendlyNets): Alanine, aspartate and glutamate metabolism
Organism: Porphyromonas sp. HMSC077F02
9 reactions and 8 genes.
The model file names no subsystems; reactions are grouped by the subsystem or pathway that their identifiers have in BiGG, VMH, KEGG or MetaCyc, so a group may be only a fragment of its pathway.

1. Carbon-dioxide:ammonia ligase (ADP-forming,carbamate-phosphorylating) (rxn00113_c0), EC 6.3.4.16, 6.3.4.16-
   H2O + 2 ATP + CO2 + NH3 => Carbamoylphosphate + 2 ADP + Phosphate + 3 H+  (cytosol)
   Genes: WP_083317558.1

2. L-Aspartic acid:oxygen oxidoreductase (deaminating) (rxn00262_c0), EC 1.4.3.16, 1.4.3.2
   O2 + H2O + L-Aspartate => NH3 + H2O2 + Oxaloacetate  (cytosol)
   Genes: WP_070707280.1

3. L-Glutamine amidohydrolase (rxn00189_c0), EC 3.5.1.2, 3.5.1.38, 6.3.5.4
   H2O + L-Glutamine => NH3 + L-Glutamate  (cytosol)
   Genes: WP_070707059.1 or WP_083317533.1

4. L-Glutamate:NADP+ oxidoreductase (deaminating) (rxn00184_c0), EC 1.4.1.3, 1.4.1.4
   H2O + NADP + L-Glutamate <=> NADPH + NH3 + 2-Oxoglutarate + H+  (cytosol)
   Genes: WP_070707892.1 or WP_070706855.1

5. L-Glutamate:NADP+ oxidoreductase (transaminating) (rxn00085_c0), EC 1.4.1.13
   NADP + 2 L-Glutamate <=> NADPH + 2-Oxoglutarate + L-Glutamine + H+  (cytosol)
   Genes: WP_070706855.1

6. L-glutamine:D-fructose-6-phosphate isomerase (deaminating) (rxn15064_c0), EC 2.6.1.16
   L-Glutamine + 6-O-phosphonato-beta-D-fructofuranose => L-Glutamate + D-Glucosamine phosphate  (cytosol)

7. L-Asparagine amidohydrolase (rxn00342_c0), EC 3.5.1.1, 3.5.1.38
   L-Asparagine + H2O => NH3 + L-Aspartate  (cytosol)
   Genes: WP_070706438.1

8. L-Aspartate ammonia-lyase (rxn00347_c0), EC 3.5.1.38, 4.3.1.1
   L-Aspartate <=> NH3 + Fumarate  (cytosol)
   Genes: WP_070706886.1

9. L-Aspartate:ammonia ligase (AMP-forming) (rxn00340_c0), EC 6.3.1.1, 6.3.5.4
   ATP + NH3 + L-Aspartate => PPi + AMP + 2 H+ + L-Asparagine  (cytosol)

Genes: WP_070707280.1, WP_083317558.1, WP_070707059.1, WP_083317533.1, WP_070707892.1, WP_070706855.1, WP_070706438.1, WP_070706886.1